Organism: Homo sapiens
EC: 3.1.1.4, 3.1.1.5, 2.3.1.-
Location: Lipid-anchor; Membrane
General function: Involved in metabolic process
Specific function: Has a preference for arachidonic acid at the sn-2 position of phosphatidylcholine as compared with palmitic acid.
Domains: PLA2_B (PF01735)

Reactions
Phosphatidylcholine + Water = 1-acylglycerophosphocholine + a carboxylate (experimental data)
Phosphatidylcholine + Water = 1-Acyl-sn-glycero-3-phosphocholine + Fatty acid (experimental data; R01315)
Phosphatidylcholine + Water = 1-Acyl-sn-glycero-3-phosphocholine + Arachidonic acid (experimental data; R01317)
Phosphatidylethanolamine + Water = 1-Acyl-sn-glycero-3-phosphoethanolamine + Fatty acid (experimental data; R02053)
Phosphatidylcholine + Water = 1-Acyl-sn-glycero-3-phosphocholine + Linoleic acid (experimental data; R07064)
O-1-Alk-1-enyl-2-acyl-sn-glycero-3-phosphoethanolamine + Water = 1-(1-Alkenyl)-sn-glycero-3-phosphoethanolamine + Carboxylate (experimental data; R07379)
1-Radyl-2-acyl-sn-glycero-3-phosphocholine + Water = 1-Organyl-2-lyso-sn-glycero-3-phosphocholine + Carboxylate (experimental data; R07387)
Phosphatidylcholine + Water = 1-Acyl-sn-glycero-3-phosphocholine + alpha-Linolenic acid (experimental data; R07859)

Associated metabolites
Calcium; PC(16:0/16:0); PC(18:1(9Z)/18:1(9Z)); PC(14:0/14:0); PC(14:0/14:1(9Z)); PC(14:0/15:0); PC(14:0/16:0); PC(14:0/16:1(9Z)); PC(14:0/18:0); PC(14:0/18:1(11Z)); PC(14:0/18:1(9Z)); PC(14:0/18:2(9Z,12Z)); PC(14:0/18:3(6Z,9Z,12Z)); PC(14:0/18:3(9Z,12Z,15Z)); PC(14:0/18:4(6Z,9Z,12Z,15Z)); PC(14:0/20:0); PC(14:0/20:1(11Z)); PC(14:0/20:2(11Z,14Z)); PC(14:0/20:3(5Z,8Z,11Z)); PC(14:0/20:3(8Z,11Z,14Z)); PC(14:0/20:4(5Z,8Z,11Z,14Z)); PC(14:0/20:4(8Z,11Z,14Z,17Z)); PC(14:0/20:5(5Z,8Z,11Z,14Z,17Z)); PC(14:0/22:0); PC(14:0/22:1(13Z)); PC(14:0/22:2(13Z,16Z)); PC(14:0/22:4(7Z,10Z,13Z,16Z)); PC(14:0/22:5(4Z,7Z,10Z,13Z,16Z)); PC(14:0/22:5(7Z,10Z,13Z,16Z,19Z)); PC(14:0/22:6(4Z,7Z,10Z,13Z,16Z,19Z)); PC(14:0/24:0); PC(14:0/24:1(15Z)); PC(14:0/P-16:0); PC(14:0/P-18:0); PC(14:0/P-18:1(11Z)); PC(14:0/P-18:1(9Z)); PC(14:1(9Z)/14:0); PC(14:1(9Z)/14:1(9Z)); PC(14:1(9Z)/15:0); PC(14:1(9Z)/16:0); PC(14:1(9Z)/16:1(9Z)); PC(14:1(9Z)/18:0); PC(14:1(9Z)/18:1(11Z)); PC(14:1(9Z)/18:1(9Z)); PC(14:1(9Z)/18:2(9Z,12Z)); PC(14:1(9Z)/18:3(6Z,9Z,12Z)); PC(14:1(9Z)/18:3(9Z,12Z,15Z)); PC(14:1(9Z)/18:4(6Z,9Z,12Z,15Z)); PC(14:1(9Z)/20:0); PC(14:1(9Z)/20:1(11Z)); PC(14:1(9Z)/20:2(11Z,14Z)); PC(14:1(9Z)/20:3(5Z,8Z,11Z)); PC(14:1(9Z)/20:3(8Z,11Z,14Z)); PC(14:1(9Z)/20:4(5Z,8Z,11Z,14Z)); PC(14:1(9Z)/20:4(8Z,11Z,14Z,17Z)); PC(14:1(9Z)/20:5(5Z,8Z,11Z,14Z,17Z)); PC(14:1(9Z)/22:0); PC(14:1(9Z)/22:1(13Z)); PC(14:1(9Z)/22:2(13Z,16Z)); PC(14:1(9Z)/22:4(7Z,10Z,13Z,16Z)); PC(14:1(9Z)/22:5(4Z,7Z,10Z,13Z,16Z)); PC(14:1(9Z)/22:5(7Z,10Z,13Z,16Z,19Z)); PC(14:1(9Z)/22:6(4Z,7Z,10Z,13Z,16Z,19Z)); PC(14:1(9Z)/24:0); PC(14:1(9Z)/24:1(15Z)); PC(14:1(9Z)/P-16:0); PC(14:1(9Z)/P-18:0); PC(14:1(9Z)/P-18:1(11Z)); PC(14:1(9Z)/P-18:1(9Z)); PC(15:0/14:0); PC(15:0/14:1(9Z)); PC(15:0/15:0); PC(15:0/16:0); PC(15:0/16:1(9Z)); PC(15:0/18:0); PC(15:0/18:1(11Z)); PC(15:0/18:1(9Z)); PC(15:0/18:2(9Z,12Z)); PC(15:0/18:3(6Z,9Z,12Z)); PC(15:0/18:3(9Z,12Z,15Z)); PC(15:0/18:4(6Z,9Z,12Z,15Z)); PC(15:0/20:0); PC(15:0/20:1(11Z)); PC(15:0/20:2(11Z,14Z)); PC(15:0/20:3(5Z,8Z,11Z)); PC(15:0/20:3(8Z,11Z,14Z)); PC(15:0/20:4(5Z,8Z,11Z,14Z)); PC(15:0/20:4(8Z,11Z,14Z,17Z)); PC(15:0/20:5(5Z,8Z,11Z,14Z,17Z)); PC(15:0/22:1(13Z)); PC(15:0/22:0); PC(15:0/22:2(13Z,16Z)); PC(15:0/22:4(7Z,10Z,13Z,16Z)); PC(15:0/22:5(4Z,7Z,10Z,13Z,16Z)); PC(15:0/22:5(7Z,10Z,13Z,16Z,19Z)); PC(15:0/22:6(4Z,7Z,10Z,13Z,16Z,19Z)); PC(15:0/24:0); PC(15:0/24:1(15Z)); PC(15:0/P-16:0); PC(15:0/P-18:0); PC(15:0/P-18:1(11Z)); PC(15:0/P-18:1(9Z)); PC(16:0/14:0); PC(16:0/14:1(9Z)); PC(16:0/15:0); PC(16:0/16:1(9Z)); PC(16:0/18:0); PC(16:0/18:1(11Z)); PC(16:0/18:1(9Z)); PC(16:0/18:2(9Z,12Z)); PC(16:0/18:3(6Z,9Z,12Z)); PC(16:0/18:3(9Z,12Z,15Z)); PC(16:0/18:4(6Z,9Z,12Z,15Z)); PC(16:0/20:0); PC(16:0/20:1(11Z)); PC(16:0/20:2(11Z,14Z)); PC(16:0/20:3(5Z,8Z,11Z)); PC(16:0/20:3(8Z,11Z,14Z)); PC(16:0/20:4(5Z,8Z,11Z,14Z)); PC(16:0/20:4(8Z,11Z,14Z,17Z)); PC(16:0/20:5(5Z,8Z,11Z,14Z,17Z)); PC(16:0/22:0); PC(16:0/22:1(13Z)); PC(16:0/22:2(13Z,16Z)); PC(16:0/22:4(7Z,10Z,13Z,16Z)); PC(16:0/22:5(4Z,7Z,10Z,13Z,16Z)); PC(16:0/22:5(7Z,10Z,13Z,16Z,19Z)); PC(16:0/22:6(4Z,7Z,10Z,13Z,16Z,19Z)); PC(16:0/24:0); PC(16:0/24:1(15Z)); PC(16:0/P-16:0); PC(16:0/P-18:0); PC(16:0/P-18:1(11Z)); PC(16:0/P-18:1(9Z)); PC(16:1(9Z)/14:0); PC(16:1(9Z)/14:1(9Z)); PC(16:1(9Z)/15:0); PC(16:1(9Z)/16:0); PC(16:1(9Z)/16:1(9Z)); PC(16:1(9Z)/18:0); PC(16:1(9Z)/18:1(11Z)); PC(16:1(9Z)/18:1(9Z)); PC(16:1(9Z)/18:2(9Z,12Z)); PC(16:1(9Z)/18:3(6Z,9Z,12Z)); PC(16:1(9Z)/18:3(9Z,12Z,15Z)); PC(16:1(9Z)/18:4(6Z,9Z,12Z,15Z)); PC(16:1(9Z)/20:0); PC(16:1(9Z)/20:1(11Z)); PC(16:1(9Z)/20:2(11Z,14Z)); PC(16:1(9Z)/20:3(5Z,8Z,11Z)); PC(16:1(9Z)/20:3(8Z,11Z,14Z)); PC(16:1(9Z)/20:4(5Z,8Z,11Z,14Z)); PC(16:1(9Z)/20:4(8Z,11Z,14Z,17Z)); PC(16:1(9Z)/20:5(5Z,8Z,11Z,14Z,17Z)); PC(16:1(9Z)/22:0); PC(16:1(9Z)/22:1(13Z)); PC(16:1(9Z)/22:2(13Z,16Z)); PC(16:1(9Z)/22:4(7Z,10Z,13Z,16Z)); PC(16:1(9Z)/22:5(4Z,7Z,10Z,13Z,16Z)); PC(16:1(9Z)/22:6(4Z,7Z,10Z,13Z,16Z,19Z)); PC(16:1(9Z)/22:5(7Z,10Z,13Z,16Z,19Z)); PC(16:1(9Z)/24:0); PC(16:1(9Z)/24:1(15Z)); PC(16:1(9Z)/P-16:0); PC(16:1(9Z)/P-18:0); PC(16:1(9Z)/P-18:1(11Z)); PC(16:1(9Z)/P-18:1(9Z)); PC(18:0/14:0); PC(18:0/14:1(9Z)); PC(18:0/15:0); PC(18:0/16:0); PC(18:0/16:1(9Z)); PC(18:0/18:0); PC(18:0/18:1(11Z)); PC(18:0/18:1(9Z)); PC(18:0/18:2(9Z,12Z)); PC(18:0/18:3(6Z,9Z,12Z)); PC(18:0/18:3(9Z,12Z,15Z)); PC(18:0/18:4(6Z,9Z,12Z,15Z)); PC(18:0/20:0); PC(18:0/20:1(11Z)); PC(18:0/20:2(11Z,14Z)); PC(18:0/20:3(5Z,8Z,11Z)); PC(18:0/20:3(8Z,11Z,14Z)); PC(18:0/20:4(5Z,8Z,11Z,14Z)); PC(18:0/20:4(8Z,11Z,14Z,17Z)); PC(18:0/20:5(5Z,8Z,11Z,14Z,17Z)); PC(18:0/22:0); PC(18:0/22:1(13Z)); PC(18:0/22:2(13Z,16Z)); PC(18:0/22:4(7Z,10Z,13Z,16Z)); PC(18:0/22:5(4Z,7Z,10Z,13Z,16Z)); PC(18:0/22:5(7Z,10Z,13Z,16Z,19Z)); PC(18:0/22:6(4Z,7Z,10Z,13Z,16Z,19Z)); PC(18:0/24:0); PC(18:0/24:1(15Z)); PC(18:0/P-16:0); PC(18:0/P-18:0); PC(18:0/P-18:1(11Z)); PC(18:0/P-18:1(9Z)); PC(18:1(11Z)/14:0); PC(18:1(11Z)/14:1(9Z)); PC(18:1(11Z)/15:0); PC(18:1(11Z)/16:0); PC(18:1(11Z)/16:1(9Z)); PC(18:1(11Z)/18:0); PC(18:1(11Z)/18:1(11Z)); PC(18:1(11Z)/18:1(9Z)); PC(18:1(11Z)/18:2(9Z,12Z)); PC(18:1(11Z)/18:3(6Z,9Z,12Z)); PC(18:1(11Z)/18:3(9Z,12Z,15Z)); PC(18:1(11Z)/18:4(6Z,9Z,12Z,15Z)); PC(18:1(11Z)/20:0); PC(18:1(11Z)/20:1(11Z)); PC(18:1(11Z)/20:2(11Z,14Z)); PC(18:1(11Z)/20:3(5Z,8Z,11Z)); PC(18:1(11Z)/20:3(8Z,11Z,14Z)); PC(18:1(11Z)/20:4(5Z,8Z,11Z,14Z)); PC(18:1(11Z)/20:4(8Z,11Z,14Z,17Z)); PC(18:1(11Z)/20:5(5Z,8Z,11Z,14Z,17Z)); PC(18:1(11Z)/22:0); PC(18:1(11Z)/22:1(13Z)); PC(18:1(11Z)/22:2(13Z,16Z)); PC(18:1(11Z)/22:4(7Z,10Z,13Z,16Z)); PC(18:1(11Z)/22:5(4Z,7Z,10Z,13Z,16Z)); PC(18:1(11Z)/22:5(7Z,10Z,13Z,16Z,19Z)); PC(18:1(11Z)/22:6(4Z,7Z,10Z,13Z,16Z,19Z)); PC(18:1(11Z)/24:0); PC(18:1(11Z)/24:1(15Z)); PC(18:1(11Z)/P-16:0); PC(18:1(11Z)/P-18:0); PC(18:1(11Z)/P-18:1(11Z)); PC(18:1(11Z)/P-18:1(9Z)); PC(18:1(9Z)/14:0); PC(18:1(9Z)/14:1(9Z)); PC(18:1(9Z)/15:0); PC(18:1(9Z)/16:0); PC(18:1(9Z)/16:1(9Z)); PC(18:1(9Z)/18:0); PC(18:1(9Z)/18:1(11Z)); PC(18:1(9Z)/18:2(9Z,12Z)); PC(18:1(9Z)/18:3(6Z,9Z,12Z)); PC(18:1(9Z)/18:3(9Z,12Z,15Z)); PC(18:1(9Z)/18:4(6Z,9Z,12Z,15Z)); PC(18:1(9Z)/20:0); PC(18:1(9Z)/20:1(11Z)); PC(18:1(9Z)/20:2(11Z,14Z)); PC(18:1(9Z)/20:3(5Z,8Z,11Z)); PC(18:1(9Z)/20:3(8Z,11Z,14Z)); PC(18:1(9Z)/20:4(5Z,8Z,11Z,14Z)); PC(18:1(9Z)/20:4(8Z,11Z,14Z,17Z)); PC(18:1(9Z)/20:5(5Z,8Z,11Z,14Z,17Z)); PC(18:1(9Z)/22:0); PC(18:1(9Z)/22:1(13Z)); PC(18:1(9Z)/22:2(13Z,16Z)); PC(18:1(9Z)/22:4(7Z,10Z,13Z,16Z)); PC(18:1(9Z)/22:5(4Z,7Z,10Z,13Z,16Z)); PC(18:1(9Z)/22:5(7Z,10Z,13Z,16Z,19Z)); PC(18:1(9Z)/22:6(4Z,7Z,10Z,13Z,16Z,19Z)); PC(18:1(9Z)/24:0); PC(18:1(9Z)/24:1(15Z)); PC(18:1(9Z)/P-16:0); PC(18:1(9Z)/P-18:0); PC(18:1(9Z)/P-18:1(11Z)); PC(18:1(9Z)/P-18:1(9Z)); PC(18:2(9Z,12Z)/14:0); PC(18:2(9Z,12Z)/14:1(9Z)); PC(18:2(9Z,12Z)/15:0); PC(18:2(9Z,12Z)/16:0); PC(18:2(9Z,12Z)/16:1(9Z)); PC(18:2(9Z,12Z)/18:0); PC(18:2(9Z,12Z)/18:1(11Z)); PC(18:2(9Z,12Z)/18:1(9Z)); PC(18:2(9Z,12Z)/18:2(9Z,12Z)); PC(18:2(9Z,12Z)/20:3(5Z,8Z,11Z)); PC(18:2(9Z,12Z)/18:3(6Z,9Z,12Z)); PC(18:2(9Z,12Z)/18:3(9Z,12Z,15Z)); PC(18:2(9Z,12Z)/18:4(6Z,9Z,12Z,15Z)); PC(18:2(9Z,12Z)/20:0); PC(18:2(9Z,12Z)/20:1(11Z)); PC(18:2(9Z,12Z)/20:2(11Z,14Z)); PC(18:2(9Z,12Z)/20:3(8Z,11Z,14Z)); PC(18:2(9Z,12Z)/20:4(5Z,8Z,11Z,14Z)); PC(18:2(9Z,12Z)/20:4(8Z,11Z,14Z,17Z)); PC(18:2(9Z,12Z)/20:5(5Z,8Z,11Z,14Z,17Z)); PC(18:2(9Z,12Z)/22:0); PC(18:2(9Z,12Z)/22:1(13Z)); PC(18:2(9Z,12Z)/22:2(13Z,16Z)); PC(18:2(9Z,12Z)/22:4(7Z,10Z,13Z,16Z)); PC(18:2(9Z,12Z)/22:5(4Z,7Z,10Z,13Z,16Z)); PC(18:2(9Z,12Z)/22:5(7Z,10Z,13Z,16Z,19Z)); PC(18:2(9Z,12Z)/22:6(4Z,7Z,10Z,13Z,16Z,19Z)); PC(18:2(9Z,12Z)/24:0); PC(18:2(9Z,12Z)/24:1(15Z)); PC(18:2(9Z,12Z)/P-16:0); PC(18:2(9Z,12Z)/P-18:0); PC(18:2(9Z,12Z)/P-18:1(11Z)); PC(18:2(9Z,12Z)/P-18:1(9Z)); PC(18:3(6Z,9Z,12Z)/14:0); PC(18:3(6Z,9Z,12Z)/14:1(9Z)); PC(18:3(6Z,9Z,12Z)/15:0); PC(18:3(6Z,9Z,12Z)/16:0); PC(18:3(6Z,9Z,12Z)/16:1(9Z)); PC(18:3(6Z,9Z,12Z)/18:0); PC(18:3(6Z,9Z,12Z)/18:1(11Z)); PC(18:3(6Z,9Z,12Z)/18:1(9Z)); PC(18:3(6Z,9Z,12Z)/18:2(9Z,12Z)); PC(18:3(6Z,9Z,12Z)/18:3(6Z,9Z,12Z)); PC(18:3(6Z,9Z,12Z)/18:3(9Z,12Z,15Z)); PC(18:3(6Z,9Z,12Z)/18:4(6Z,9Z,12Z,15Z)); PC(18:3(6Z,9Z,12Z)/20:0); PC(18:3(6Z,9Z,12Z)/20:1(11Z)); PC(18:3(6Z,9Z,12Z)/20:2(11Z,14Z)); PC(18:3(6Z,9Z,12Z)/20:3(5Z,8Z,11Z)); PC(18:3(6Z,9Z,12Z)/20:3(8Z,11Z,14Z)); PC(18:3(6Z,9Z,12Z)/20:4(5Z,8Z,11Z,14Z)); PC(18:3(6Z,9Z,12Z)/20:4(8Z,11Z,14Z,17Z)); PC(18:3(6Z,9Z,12Z)/20:5(5Z,8Z,11Z,14Z,17Z)); PC(18:3(6Z,9Z,12Z)/22:0); PC(18:3(6Z,9Z,12Z)/22:1(13Z)); PC(18:3(6Z,9Z,12Z)/22:2(13Z,16Z)); PC(18:3(6Z,9Z,12Z)/22:4(7Z,10Z,13Z,16Z)); PC(18:3(6Z,9Z,12Z)/22:5(4Z,7Z,10Z,13Z,16Z)); PC(18:3(6Z,9Z,12Z)/22:5(7Z,10Z,13Z,16Z,19Z)); PC(18:3(6Z,9Z,12Z)/22:6(4Z,7Z,10Z,13Z,16Z,19Z)); PC(18:3(6Z,9Z,12Z)/24:0); PC(18:3(6Z,9Z,12Z)/24:1(15Z)); PC(18:3(6Z,9Z,12Z)/P-16:0); PC(18:3(6Z,9Z,12Z)/P-18:0); PC(18:3(6Z,9Z,12Z)/P-18:1(11Z)); PC(18:3(6Z,9Z,12Z)/P-18:1(9Z)); PC(18:3(9Z,12Z,15Z)/14:0); PC(18:3(9Z,12Z,15Z)/14:1(9Z)); PC(18:3(9Z,12Z,15Z)/15:0); PC(18:3(9Z,12Z,15Z)/16:0); PC(18:3(9Z,12Z,15Z)/16:1(9Z)); PC(18:3(9Z,12Z,15Z)/18:0); PC(18:3(9Z,12Z,15Z)/18:1(11Z)); PC(18:3(9Z,12Z,15Z)/18:1(9Z)); PC(18:3(9Z,12Z,15Z)/18:2(9Z,12Z)); PC(18:3(9Z,12Z,15Z)/18:3(6Z,9Z,12Z)); PC(18:3(9Z,12Z,15Z)/18:3(9Z,12Z,15Z)); PC(18:3(9Z,12Z,15Z)/18:4(6Z,9Z,12Z,15Z)); PC(18:3(9Z,12Z,15Z)/20:0); PC(18:3(9Z,12Z,15Z)/20:1(11Z)); PC(18:3(9Z,12Z,15Z)/20:2(11Z,14Z)); PC(18:3(9Z,12Z,15Z)/20:3(5Z,8Z,11Z)); PC(18:3(9Z,12Z,15Z)/20:3(8Z,11Z,14Z)); PC(18:3(9Z,12Z,15Z)/20:4(5Z,8Z,11Z,14Z)); PC(18:3(9Z,12Z,15Z)/20:4(8Z,11Z,14Z,17Z)); PC(18:3(9Z,12Z,15Z)/20:5(5Z,8Z,11Z,14Z,17Z)); PC(18:3(9Z,12Z,15Z)/22:0); PC(18:3(9Z,12Z,15Z)/22:1(13Z)); PC(18:3(9Z,12Z,15Z)/22:2(13Z,16Z)); PC(18:3(9Z,12Z,15Z)/22:4(7Z,10Z,13Z,16Z)); PC(18:3(9Z,12Z,15Z)/22:5(4Z,7Z,10Z,13Z,16Z)); PC(18:3(9Z,12Z,15Z)/22:5(7Z,10Z,13Z,16Z,19Z)); PC(18:3(9Z,12Z,15Z)/22:6(4Z,7Z,10Z,13Z,16Z,19Z)); PC(18:3(9Z,12Z,15Z)/24:0); PC(18:3(9Z,12Z,15Z)/24:1(15Z)); PC(18:3(9Z,12Z,15Z)/P-16:0); PC(18:3(9Z,12Z,15Z)/P-18:0); PC(18:3(9Z,12Z,15Z)/P-18:1(11Z)); PC(18:3(9Z,12Z,15Z)/P-18:1(9Z)); PC(18:4(6Z,9Z,12Z,15Z)/14:0); PC(18:4(6Z,9Z,12Z,15Z)/14:1(9Z)); PC(18:4(6Z,9Z,12Z,15Z)/15:0); PC(18:4(6Z,9Z,12Z,15Z)/16:0); PC(18:4(6Z,9Z,12Z,15Z)/16:1(9Z)); PC(18:4(6Z,9Z,12Z,15Z)/18:0); PC(18:4(6Z,9Z,12Z,15Z)/18:1(11Z)); PC(18:4(6Z,9Z,12Z,15Z)/18:1(9Z)); PC(18:4(6Z,9Z,12Z,15Z)/18:2(9Z,12Z)); PC(18:4(6Z,9Z,12Z,15Z)/18:3(6Z,9Z,12Z)); PC(18:4(6Z,9Z,12Z,15Z)/18:3(9Z,12Z,15Z)); PC(18:4(6Z,9Z,12Z,15Z)/18:4(6Z,9Z,12Z,15Z)); PC(18:4(6Z,9Z,12Z,15Z)/20:0); PC(18:4(6Z,9Z,12Z,15Z)/20:1(11Z)); PC(18:4(6Z,9Z,12Z,15Z)/20:2(11Z,14Z)); PC(18:4(6Z,9Z,12Z,15Z)/20:3(5Z,8Z,11Z)); PC(18:4(6Z,9Z,12Z,15Z)/20:3(8Z,11Z,14Z)); PC(18:4(6Z,9Z,12Z,15Z)/20:4(5Z,8Z,11Z,14Z)); PC(18:4(6Z,9Z,12Z,15Z)/20:4(8Z,11Z,14Z,17Z)); PC(18:4(6Z,9Z,12Z,15Z)/20:5(5Z,8Z,11Z,14Z,17Z)); PC(18:4(6Z,9Z,12Z,15Z)/22:0); PC(18:4(6Z,9Z,12Z,15Z)/22:1(13Z)); PC(18:4(6Z,9Z,12Z,15Z)/22:2(13Z,16Z)); PC(18:4(6Z,9Z,12Z,15Z)/22:4(7Z,10Z,13Z,16Z)); PC(18:4(6Z,9Z,12Z,15Z)/22:5(4Z,7Z,10Z,13Z,16Z)); PC(18:4(6Z,9Z,12Z,15Z)/22:5(7Z,10Z,13Z,16Z,19Z)); PC(18:4(6Z,9Z,12Z,15Z)/22:6(4Z,7Z,10Z,13Z,16Z,19Z)); PC(18:4(6Z,9Z,12Z,15Z)/24:0); PC(18:4(6Z,9Z,12Z,15Z)/24:1(15Z)); PC(18:4(6Z,9Z,12Z,15Z)/P-16:0); PC(18:4(6Z,9Z,12Z,15Z)/P-18:0); PC(18:4(6Z,9Z,12Z,15Z)/P-18:1(11Z)); PC(18:4(6Z,9Z,12Z,15Z)/P-18:1(9Z)); PC(20:0/14:0); PC(20:0/14:1(9Z)); PC(20:0/15:0); PC(20:0/16:0); PC(20:0/16:1(9Z)); PC(20:0/18:0); PC(20:0/18:1(11Z)); PC(20:0/18:1(9Z)); PC(20:0/18:2(9Z,12Z)); PC(20:0/18:3(6Z,9Z,12Z)); PC(20:0/18:3(9Z,12Z,15Z)); PC(20:0/18:4(6Z,9Z,12Z,15Z)); PC(20:0/20:0); PC(20:0/20:1(11Z)); PC(20:0/20:2(11Z,14Z)); PC(20:0/20:3(5Z,8Z,11Z)); PC(20:0/20:3(8Z,11Z,14Z)); PC(20:0/20:4(5Z,8Z,11Z,14Z)); PC(20:0/20:4(8Z,11Z,14Z,17Z)); PC(20:0/20:5(5Z,8Z,11Z,14Z,17Z)); PC(20:0/22:0); PC(20:0/22:1(13Z)); PC(20:0/22:2(13Z,16Z)); PC(20:0/22:4(7Z,10Z,13Z,16Z)); PC(20:0/22:5(4Z,7Z,10Z,13Z,16Z)); PC(20:0/22:5(7Z,10Z,13Z,16Z,19Z)); PC(20:0/22:6(4Z,7Z,10Z,13Z,16Z,19Z)); PC(20:0/24:0); PC(20:0/24:1(15Z)); PC(20:0/P-16:0); PC(20:0/P-18:0); PC(20:0/P-18:1(11Z)); PC(20:0/P-18:1(9Z)); PC(20:1(11Z)/14:0); PC(20:1(11Z)/14:1(9Z)); PC(20:1(11Z)/15:0); PC(20:1(11Z)/16:0); PC(20:1(11Z)/16:1(9Z)); PC(20:1(11Z)/18:0); PC(20:1(11Z)/18:1(11Z)); PC(20:1(11Z)/18:1(9Z)); PC(20:1(11Z)/18:2(9Z,12Z)); PC(20:1(11Z)/18:3(6Z,9Z,12Z)); PC(20:1(11Z)/18:3(9Z,12Z,15Z)); PC(20:1(11Z)/18:4(6Z,9Z,12Z,15Z)); PC(20:1(11Z)/20:0); PC(20:1(11Z)/20:1(11Z)); PC(20:1(11Z)/20:2(11Z,14Z)); PC(20:1(11Z)/20:3(5Z,8Z,11Z)); PC(20:1(11Z)/20:3(8Z,11Z,14Z)); PC(20:1(11Z)/20:4(5Z,8Z,11Z,14Z)); PC(20:1(11Z)/20:4(8Z,11Z,14Z,17Z)); PC(20:1(11Z)/20:5(5Z,8Z,11Z,14Z,17Z)); PC(20:1(11Z)/22:0); PC(20:1(11Z)/22:1(13Z)); PC(20:1(11Z)/22:2(13Z,16Z)); PC(20:1(11Z)/22:4(7Z,10Z,13Z,16Z)); PC(20:1(11Z)/22:5(4Z,7Z,10Z,13Z,16Z)); PC(20:1(11Z)/22:5(7Z,10Z,13Z,16Z,19Z)); PC(20:1(11Z)/22:6(4Z,7Z,10Z,13Z,16Z,19Z)); PC(20:1(11Z)/24:0); PC(20:1(11Z)/24:1(15Z)); PC(20:1(11Z)/P-16:0); PC(20:1(11Z)/P-18:0); PC(20:1(11Z)/P-18:1(11Z)); PC(20:1(11Z)/P-18:1(9Z)); PC(20:2(11Z,14Z)/14:0); PC(20:2(11Z,14Z)/14:1(9Z)); PC(20:2(11Z,14Z)/15:0); PC(20:2(11Z,14Z)/16:0); PC(20:2(11Z,14Z)/16:1(9Z)); PC(20:2(11Z,14Z)/18:0); PC(20:2(11Z,14Z)/18:1(11Z)); PC(20:2(11Z,14Z)/18:1(9Z)); PC(20:2(11Z,14Z)/18:2(9Z,12Z)); PC(20:2(11Z,14Z)/18:3(6Z,9Z,12Z)); PC(20:2(11Z,14Z)/18:3(9Z,12Z,15Z)); PC(20:2(11Z,14Z)/18:4(6Z,9Z,12Z,15Z)); PC(20:2(11Z,14Z)/20:0); PC(20:2(11Z,14Z)/20:1(11Z)); PC(20:2(11Z,14Z)/20:2(11Z,14Z)); PC(20:2(11Z,14Z)/20:3(5Z,8Z,11Z)); PC(20:2(11Z,14Z)/20:3(8Z,11Z,14Z)); PC(20:2(11Z,14Z)/20:4(5Z,8Z,11Z,14Z)); PC(20:2(11Z,14Z)/20:4(8Z,11Z,14Z,17Z)); PC(20:2(11Z,14Z)/20:5(5Z,8Z,11Z,14Z,17Z)); PC(20:2(11Z,14Z)/22:0); PC(20:2(11Z,14Z)/22:1(13Z)); PC(20:2(11Z,14Z)/22:2(13Z,16Z)); PC(20:2(11Z,14Z)/22:4(7Z,10Z,13Z,16Z)); PC(20:2(11Z,14Z)/22:5(4Z,7Z,10Z,13Z,16Z)); PC(20:2(11Z,14Z)/22:5(7Z,10Z,13Z,16Z,19Z)); PC(20:2(11Z,14Z)/22:6(4Z,7Z,10Z,13Z,16Z,19Z)); PC(20:2(11Z,14Z)/24:0); PC(20:2(11Z,14Z)/24:1(15Z)); PC(20:2(11Z,14Z)/P-16:0); PC(20:2(11Z,14Z)/P-18:0); PC(20:2(11Z,14Z)/P-18:1(11Z)); PC(20:2(11Z,14Z)/P-18:1(9Z)); PC(20:3(5Z,8Z,11Z)/14:0); PC(20:3(5Z,8Z,11Z)/14:1(9Z)); PC(20:3(5Z,8Z,11Z)/15:0); PC(20:3(5Z,8Z,11Z)/16:0); PC(20:3(5Z,8Z,11Z)/16:1(9Z)); PC(20:3(5Z,8Z,11Z)/18:0); PC(20:3(5Z,8Z,11Z)/18:1(11Z)); PC(20:3(5Z,8Z,11Z)/18:1(9Z)); PC(20:3(5Z,8Z,11Z)/18:2(9Z,12Z)); PC(20:3(5Z,8Z,11Z)/18:3(6Z,9Z,12Z)); PC(20:3(5Z,8Z,11Z)/18:3(9Z,12Z,15Z)); PC(20:3(5Z,8Z,11Z)/18:4(6Z,9Z,12Z,15Z)); PC(20:3(5Z,8Z,11Z)/20:0); PC(20:3(5Z,8Z,11Z)/20:1(11Z)); PC(20:3(5Z,8Z,11Z)/20:2(11Z,14Z)); PC(20:3(5Z,8Z,11Z)/20:3(5Z,8Z,11Z)); PC(20:3(5Z,8Z,11Z)/20:3(8Z,11Z,14Z)); PC(20:3(5Z,8Z,11Z)/20:4(5Z,8Z,11Z,14Z)); PC(20:3(5Z,8Z,11Z)/20:4(8Z,11Z,14Z,17Z)); PC(20:3(5Z,8Z,11Z)/20:5(5Z,8Z,11Z,14Z,17Z)); PC(20:3(5Z,8Z,11Z)/22:0); PC(20:3(5Z,8Z,11Z)/22:1(13Z)); PC(20:3(5Z,8Z,11Z)/22:2(13Z,16Z)); PC(20:3(5Z,8Z,11Z)/22:4(7Z,10Z,13Z,16Z)); PC(20:3(5Z,8Z,11Z)/22:5(4Z,7Z,10Z,13Z,16Z)); PC(20:3(5Z,8Z,11Z)/22:5(7Z,10Z,13Z,16Z,19Z)); PC(20:3(5Z,8Z,11Z)/22:6(4Z,7Z,10Z,13Z,16Z,19Z)); PC(20:3(5Z,8Z,11Z)/24:0); PC(20:3(5Z,8Z,11Z)/24:1(15Z)); PC(20:3(5Z,8Z,11Z)/P-16:0); PC(20:3(5Z,8Z,11Z)/P-18:0); PC(20:3(5Z,8Z,11Z)/P-18:1(11Z)); PC(20:3(5Z,8Z,11Z)/P-18:1(9Z)); PC(20:3(8Z,11Z,14Z)/14:0); PC(20:3(8Z,11Z,14Z)/14:1(9Z)); PC(20:3(8Z,11Z,14Z)/15:0); PC(20:3(8Z,11Z,14Z)/16:0); PC(20:3(8Z,11Z,14Z)/16:1(9Z)); PC(20:3(8Z,11Z,14Z)/18:0); PC(20:3(8Z,11Z,14Z)/18:1(11Z)); PC(20:3(8Z,11Z,14Z)/18:1(9Z)); PC(20:3(8Z,11Z,14Z)/18:2(9Z,12Z)); PC(20:3(8Z,11Z,14Z)/18:3(6Z,9Z,12Z)); PC(20:3(8Z,11Z,14Z)/18:3(9Z,12Z,15Z)); PC(20:3(8Z,11Z,14Z)/18:4(6Z,9Z,12Z,15Z)); PC(20:3(8Z,11Z,14Z)/20:0); PC(20:3(8Z,11Z,14Z)/20:2(11Z,14Z)); PC(20:3(8Z,11Z,14Z)/20:3(5Z,8Z,11Z)); PC(20:3(8Z,11Z,14Z)/20:3(8Z,11Z,14Z)); PC(20:3(8Z,11Z,14Z)/20:4(5Z,8Z,11Z,14Z)); PC(20:3(8Z,11Z,14Z)/20:4(8Z,11Z,14Z,17Z)); PC(20:3(8Z,11Z,14Z)/20:5(5Z,8Z,11Z,14Z,17Z)); PC(20:3(8Z,11Z,14Z)/22:0); PC(20:3(8Z,11Z,14Z)/22:1(13Z)); PC(20:3(8Z,11Z,14Z)/22:2(13Z,16Z)); PC(20:3(8Z,11Z,14Z)/22:4(7Z,10Z,13Z,16Z)); PC(20:3(8Z,11Z,14Z)/22:5(4Z,7Z,10Z,13Z,16Z)); PC(20:3(8Z,11Z,14Z)/22:5(7Z,10Z,13Z,16Z,19Z)); PC(20:3(8Z,11Z,14Z)/22:6(4Z,7Z,10Z,13Z,16Z,19Z)); PC(20:3(8Z,11Z,14Z)/24:0); PC(20:3(8Z,11Z,14Z)/24:1(15Z)); PC(20:3(8Z,11Z,14Z)/P-16:0); PC(20:3(8Z,11Z,14Z)/P-18:0); PC(20:3(8Z,11Z,14Z)/P-18:1(11Z)); PC(20:3(8Z,11Z,14Z)/P-18:1(9Z)); PC(20:4(5Z,8Z,11Z,14Z)/14:0); PC(20:4(5Z,8Z,11Z,14Z)/14:1(9Z)); PC(20:4(5Z,8Z,11Z,14Z)/15:0); PC(20:4(5Z,8Z,11Z,14Z)/16:0); PC(20:4(5Z,8Z,11Z,14Z)/16:1(9Z)); PC(20:4(5Z,8Z,11Z,14Z)/18:0); PC(20:4(5Z,8Z,11Z,14Z)/18:1(11Z)); PC(20:4(5Z,8Z,11Z,14Z)/18:1(9Z)); PC(20:4(5Z,8Z,11Z,14Z)/18:2(9Z,12Z)); PC(20:4(5Z,8Z,11Z,14Z)/18:3(6Z,9Z,12Z)); PC(20:4(5Z,8Z,11Z,14Z)/18:3(9Z,12Z,15Z)); PC(20:4(5Z,8Z,11Z,14Z)/18:4(6Z,9Z,12Z,15Z)); PC(20:4(5Z,8Z,11Z,14Z)/20:0); PC(20:4(5Z,8Z,11Z,14Z)/20:1(11Z)); PC(20:4(5Z,8Z,11Z,14Z)/20:2(11Z,14Z)); PC(20:4(5Z,8Z,11Z,14Z)/20:3(5Z,8Z,11Z)); PC(20:4(5Z,8Z,11Z,14Z)/20:3(8Z,11Z,14Z)); PC(20:4(5Z,8Z,11Z,14Z)/20:4(5Z,8Z,11Z,14Z)); PC(20:4(5Z,8Z,11Z,14Z)/20:4(8Z,11Z,14Z,17Z)); PC(20:4(5Z,8Z,11Z,14Z)/20:5(5Z,8Z,11Z,14Z,17Z)); PC(20:4(5Z,8Z,11Z,14Z)/22:0); PC(20:4(5Z,8Z,11Z,14Z)/22:1(13Z)); PC(20:4(5Z,8Z,11Z,14Z)/22:2(13Z,16Z)); PC(20:4(5Z,8Z,11Z,14Z)/22:4(7Z,10Z,13Z,16Z)); PC(20:4(5Z,8Z,11Z,14Z)/22:5(4Z,7Z,10Z,13Z,16Z)); PC(20:4(5Z,8Z,11Z,14Z)/22:5(7Z,10Z,13Z,16Z,19Z)); PC(20:4(5Z,8Z,11Z,14Z)/22:6(4Z,7Z,10Z,13Z,16Z,19Z)); PC(20:4(5Z,8Z,11Z,14Z)/24:0); PC(20:4(5Z,8Z,11Z,14Z)/24:1(15Z)); PC(20:4(5Z,8Z,11Z,14Z)/P-16:0); PC(20:4(5Z,8Z,11Z,14Z)/P-18:0); PC(20:4(5Z,8Z,11Z,14Z)/P-18:1(11Z)); PC(20:4(5Z,8Z,11Z,14Z)/P-18:1(9Z)); PC(20:4(8Z,11Z,14Z,17Z)/14:0); PC(20:4(8Z,11Z,14Z,17Z)/14:1(9Z)); PC(20:4(8Z,11Z,14Z,17Z)/15:0); PC(20:4(8Z,11Z,14Z,17Z)/16:0); PC(20:4(8Z,11Z,14Z,17Z)/16:1(9Z)); PC(20:4(8Z,11Z,14Z,17Z)/18:0); PC(20:4(8Z,11Z,14Z,17Z)/18:1(11Z)); PC(20:4(8Z,11Z,14Z,17Z)/18:1(9Z)); PC(20:4(8Z,11Z,14Z,17Z)/18:2(9Z,12Z)); PC(20:4(8Z,11Z,14Z,17Z)/18:3(6Z,9Z,12Z)); PC(20:4(8Z,11Z,14Z,17Z)/18:3(9Z,12Z,15Z)); PC(20:4(8Z,11Z,14Z,17Z)/18:4(6Z,9Z,12Z,15Z)); PC(20:4(8Z,11Z,14Z,17Z)/20:0); PC(20:4(8Z,11Z,14Z,17Z)/20:1(11Z)); PC(20:4(8Z,11Z,14Z,17Z)/20:2(11Z,14Z)); PC(20:4(8Z,11Z,14Z,17Z)/20:3(5Z,8Z,11Z)); PC(20:4(8Z,11Z,14Z,17Z)/20:3(8Z,11Z,14Z)); PC(20:4(8Z,11Z,14Z,17Z)/20:4(5Z,8Z,11Z,14Z)); PC(20:4(8Z,11Z,14Z,17Z)/20:4(8Z,11Z,14Z,17Z)); PC(20:4(8Z,11Z,14Z,17Z)/20:5(5Z,8Z,11Z,14Z,17Z)); PC(20:4(8Z,11Z,14Z,17Z)/22:0); PC(20:4(8Z,11Z,14Z,17Z)/22:1(13Z)); PC(20:4(8Z,11Z,14Z,17Z)/22:2(13Z,16Z)); PC(20:4(8Z,11Z,14Z,17Z)/22:4(7Z,10Z,13Z,16Z)); PC(20:4(8Z,11Z,14Z,17Z)/22:5(4Z,7Z,10Z,13Z,16Z)); PC(20:4(8Z,11Z,14Z,17Z)/22:5(7Z,10Z,13Z,16Z,19Z)); PC(20:4(8Z,11Z,14Z,17Z)/22:6(4Z,7Z,10Z,13Z,16Z,19Z)); PC(20:4(8Z,11Z,14Z,17Z)/24:0); PC(20:4(8Z,11Z,14Z,17Z)/24:1(15Z)); PC(20:4(8Z,11Z,14Z,17Z)/P-16:0); PC(20:4(8Z,11Z,14Z,17Z)/P-18:0); PC(20:4(8Z,11Z,14Z,17Z)/P-18:1(11Z)); PC(20:4(8Z,11Z,14Z,17Z)/P-18:1(9Z)); PC(20:5(5Z,8Z,11Z,14Z,17Z)/14:0); PC(20:5(5Z,8Z,11Z,14Z,17Z)/14:1(9Z)); PC(20:5(5Z,8Z,11Z,14Z,17Z)/15:0); PC(20:5(5Z,8Z,11Z,14Z,17Z)/16:0); PC(20:5(5Z,8Z,11Z,14Z,17Z)/16:1(9Z)); PC(20:5(5Z,8Z,11Z,14Z,17Z)/18:0); PC(20:5(5Z,8Z,11Z,14Z,17Z)/18:1(11Z)); PC(20:5(5Z,8Z,11Z,14Z,17Z)/18:1(9Z)); PC(20:5(5Z,8Z,11Z,14Z,17Z)/18:2(9Z,12Z)); PC(20:5(5Z,8Z,11Z,14Z,17Z)/18:3(6Z,9Z,12Z)); PC(20:5(5Z,8Z,11Z,14Z,17Z)/18:3(9Z,12Z,15Z)); PC(20:5(5Z,8Z,11Z,14Z,17Z)/18:4(6Z,9Z,12Z,15Z)); PC(20:5(5Z,8Z,11Z,14Z,17Z)/20:0); PC(20:5(5Z,8Z,11Z,14Z,17Z)/20:1(11Z)); PC(20:5(5Z,8Z,11Z,14Z,17Z)/20:2(11Z,14Z)); PC(20:5(5Z,8Z,11Z,14Z,17Z)/20:3(5Z,8Z,11Z)); PC(20:5(5Z,8Z,11Z,14Z,17Z)/20:3(8Z,11Z,14Z)); PC(20:5(5Z,8Z,11Z,14Z,17Z)/20:4(5Z,8Z,11Z,14Z)); PC(20:5(5Z,8Z,11Z,14Z,17Z)/20:4(8Z,11Z,14Z,17Z)); PC(20:5(5Z,8Z,11Z,14Z,17Z)/20:5(5Z,8Z,11Z,14Z,17Z)); PC(20:5(5Z,8Z,11Z,14Z,17Z)/22:0); PC(20:5(5Z,8Z,11Z,14Z,17Z)/22:1(13Z)); PC(20:5(5Z,8Z,11Z,14Z,17Z)/22:2(13Z,16Z)); PC(20:5(5Z,8Z,11Z,14Z,17Z)/22:4(7Z,10Z,13Z,16Z)); PC(20:5(5Z,8Z,11Z,14Z,17Z)/22:5(4Z,7Z,10Z,13Z,16Z)); PC(20:5(5Z,8Z,11Z,14Z,17Z)/22:5(7Z,10Z,13Z,16Z,19Z)); PC(20:5(5Z,8Z,11Z,14Z,17Z)/22:6(4Z,7Z,10Z,13Z,16Z,19Z)); PC(20:5(5Z,8Z,11Z,14Z,17Z)/24:0); PC(20:5(5Z,8Z,11Z,14Z,17Z)/24:1(15Z)); PC(20:5(5Z,8Z,11Z,14Z,17Z)/P-16:0); PC(20:5(5Z,8Z,11Z,14Z,17Z)/P-18:0); PC(20:5(5Z,8Z,11Z,14Z,17Z)/P-18:1(11Z)); PC(20:5(5Z,8Z,11Z,14Z,17Z)/P-18:1(9Z)); PC(22:0/14:0); PC(22:0/14:1(9Z)); PC(22:0/15:0); PC(22:0/16:0); PC(22:0/16:1(9Z)); PC(22:0/18:0); PC(22:0/18:1(11Z)); PC(22:0/18:1(9Z)); PC(22:0/18:2(9Z,12Z)); PC(22:0/18:3(6Z,9Z,12Z)); PC(22:0/18:3(9Z,12Z,15Z)); PC(22:0/18:4(6Z,9Z,12Z,15Z)); PC(22:0/20:0); PC(22:0/20:1(11Z)); PC(22:0/20:2(11Z,14Z)); PC(22:0/20:3(5Z,8Z,11Z)); PC(22:0/20:3(8Z,11Z,14Z)); PC(22:0/20:4(5Z,8Z,11Z,14Z)); PC(22:0/20:4(8Z,11Z,14Z,17Z)); PC(22:0/20:5(5Z,8Z,11Z,14Z,17Z)); PC(22:0/22:0); PC(22:0/22:1(13Z)); PC(22:0/22:2(13Z,16Z)); PC(22:0/22:4(7Z,10Z,13Z,16Z)); PC(22:0/22:5(4Z,7Z,10Z,13Z,16Z)); PC(22:0/22:5(7Z,10Z,13Z,16Z,19Z)); PC(22:0/22:6(4Z,7Z,10Z,13Z,16Z,19Z)); PC(22:0/24:0); PC(22:0/24:1(15Z)); PC(22:0/P-16:0); PC(22:0/P-18:0); PC(22:0/P-18:1(11Z)); PC(22:0/P-18:1(9Z)); PC(22:1(13Z)/14:0); PC(22:1(13Z)/14:1(9Z)); PC(22:1(13Z)/15:0); PC(22:1(13Z)/16:0); PC(22:1(13Z)/16:1(9Z)); PC(22:1(13Z)/18:0); PC(22:1(13Z)/18:1(9Z)); PC(22:1(13Z)/18:2(9Z,12Z)); PC(22:1(13Z)/18:3(6Z,9Z,12Z)); PC(22:1(13Z)/18:3(9Z,12Z,15Z)); PC(22:1(13Z)/18:4(6Z,9Z,12Z,15Z)); PC(22:1(13Z)/20:0); PC(22:1(13Z)/20:1(11Z)); PC(22:1(13Z)/20:2(11Z,14Z)); PC(22:1(13Z)/20:3(5Z,8Z,11Z)); PC(22:1(13Z)/20:3(8Z,11Z,14Z)); PC(22:1(13Z)/20:4(5Z,8Z,11Z,14Z)); PC(22:1(13Z)/20:4(8Z,11Z,14Z,17Z)); PC(22:1(13Z)/20:5(5Z,8Z,11Z,14Z,17Z)); PC(22:1(13Z)/22:0); PC(22:1(13Z)/22:1(13Z)); PC(22:1(13Z)/22:2(13Z,16Z)); PC(22:1(13Z)/22:4(7Z,10Z,13Z,16Z)); PC(22:1(13Z)/22:5(4Z,7Z,10Z,13Z,16Z)); PC(22:1(13Z)/22:5(7Z,10Z,13Z,16Z,19Z)); PC(22:1(13Z)/22:6(4Z,7Z,10Z,13Z,16Z,19Z)); PC(22:1(13Z)/24:0); PC(22:1(13Z)/24:1(15Z)); PC(22:1(13Z)/P-16:0); PC(22:1(13Z)/P-18:0); PC(22:1(13Z)/P-18:1(11Z)); PC(22:1(13Z)/P-18:1(9Z)); PC(22:2(13Z,16Z)/14:0); PC(22:2(13Z,16Z)/14:1(9Z)); PC(22:2(13Z,16Z)/15:0); PC(22:2(13Z,16Z)/16:0); PC(22:2(13Z,16Z)/16:1(9Z)); PC(22:2(13Z,16Z)/18:0); PC(22:2(13Z,16Z)/18:1(11Z)); PC(22:2(13Z,16Z)/18:1(9Z)); PC(22:2(13Z,16Z)/18:2(9Z,12Z)); PC(22:2(13Z,16Z)/18:3(6Z,9Z,12Z)); PC(22:2(13Z,16Z)/18:3(9Z,12Z,15Z)); PC(22:2(13Z,16Z)/18:4(6Z,9Z,12Z,15Z)); PC(22:2(13Z,16Z)/20:0); PC(22:2(13Z,16Z)/20:1(11Z)); PC(22:2(13Z,16Z)/20:2(11Z,14Z)); PC(22:2(13Z,16Z)/20:3(5Z,8Z,11Z)); PC(22:2(13Z,16Z)/20:3(8Z,11Z,14Z)); PC(22:2(13Z,16Z)/20:4(5Z,8Z,11Z,14Z)); PC(22:2(13Z,16Z)/20:4(8Z,11Z,14Z,17Z)); PC(22:2(13Z,16Z)/20:5(5Z,8Z,11Z,14Z,17Z)); PC(22:2(13Z,16Z)/22:0); PC(22:2(13Z,16Z)/22:1(13Z)); PC(22:2(13Z,16Z)/22:2(13Z,16Z)); PC(22:2(13Z,16Z)/22:4(7Z,10Z,13Z,16Z)); PC(22:2(13Z,16Z)/22:5(4Z,7Z,10Z,13Z,16Z)); PC(22:2(13Z,16Z)/22:5(7Z,10Z,13Z,16Z,19Z)); PC(22:2(13Z,16Z)/22:6(4Z,7Z,10Z,13Z,16Z,19Z)); PC(22:2(13Z,16Z)/24:0); PC(22:2(13Z,16Z)/24:1(15Z)); PC(22:2(13Z,16Z)/P-16:0); PC(22:2(13Z,16Z)/P-18:0); PC(22:2(13Z,16Z)/P-18:1(11Z)); PC(22:2(13Z,16Z)/P-18:1(9Z)); PC(22:4(7Z,10Z,13Z,16Z)/14:0); PC(22:4(7Z,10Z,13Z,16Z)/14:1(9Z))

Protein: Cytosolic phospholipase A2 gamma (gene PLA2G4C, UniProt Q9UP65, HMDBP00529, locus 19q13.3); also called Phospholipase A2 group IVC, cPLA2-gamma (part 1 of 10)